33035.0 (lanl/friendlyNets): Starch and sucrose metabolism
Organism: Blautia producta
13 reactions and 26 genes.
The model file names no subsystems; reactions are grouped by the subsystem or pathway that their identifiers have in BiGG, VMH, KEGG or MetaCyc, so a group may be only a fragment of its pathway.

1. ATP:alpha-D-glucose-1-phosphate adenylyltransferase, EC 2.7.7.27
   ATP + Glucose-1-phosphate → ADPglucose + PPi  (cytosol)
   Genes: WP_130179456.1 or WP_115624315.1

2. alpha,alpha-Trehalose:orthophosphate beta-D-glucosyltransferase, EC 2.4.1.64
   TRHL + Phosphate ⇌ beta-D-Glucose 1-phosphate + D-Glucose  (cytosol)
   Genes: WP_130180407.1 and WP_130180407.1

3. Amylomaltase (maltotetraose), EC 2.4.1.25, 2.4.1.8, 3.2.1.20
   Maltose + Maltotetraose ⇌ D-Glucose + Maltopentaose  (cytosol)
   Genes: WP_130181270.1 or WP_115623226.1

4. Maltose:phosphate 1-beta-D-glucosyltransferase, EC 2.4.1.8
   Phosphate + Maltose ⇌ D-Glucose + beta-D-Glucose 1-phosphate  (cytosol)
   Genes: WP_115623899.1 or WP_130180407.1

5. Amylomaltase (maltopentaose), EC 2.4.1.25, 2.4.1.8, 3.2.1.20
   Maltose + Maltopentaose ⇌ Maltohexaose + D-Glucose  (cytosol)
   Genes: WP_130181270.1 or WP_115623226.1

6. Amylomaltase (maltotriose), EC 2.4.1.25, 2.4.1.8, 3.2.1.20
   Maltose + Amylotriose ⇌ D-Glucose + Maltotetraose  (cytosol)
   Genes: WP_130181270.1 or WP_115623226.1

7. Maltodextrin glucosidase (maltotriose), EC 2.4.1.8, 3.2.1.20
   H2O + Amylotriose ⇌ D-Glucose + Maltose  (cytosol)
   Genes: WP_130180275.1 or WP_130182371.1

8. alpha,alpha-Trehalose glucohydrolase, EC 3.2.1.28
   H2O + TRHL ⇌ 2 D-Glucose  (cytosol)
   Genes: WP_243125911.1 or WP_130180231.1

9. maltose glucohydrolase, EC 3.2.1.20
   Maltose + H2O → 2 D-Glucose  (cytosol)
   Genes: WP_130180539.1 or WP_130180275.1 or WP_130182371.1

10. beta-D-Glucose 1-phosphate 1,6-phosphomutase, EC 5.4.2.6
   beta-D-Glucose 1-phosphate ⇌ beta-D-Glucose 6-phosphate  (cytosol)
   Genes: WP_130180408.1 or WP_205730530.1

11. Sucrose 6-phosphate fructohydrolase, EC 3.2.1.26
   H2O + 6-Phosphosucrose ⇌ D-glucose-6-phosphate + D-Fructose  (cytosol)
   Genes: WP_033139959.1

12. Maltose-6'-phosphate 6-phosphoglucohydrolase, EC 3.2.1.122
   H2O + maltose-6-phosphate → D-Glucose + D-glucose-6-phosphate  (cytosol)
   Genes: WP_130180939.1 or WP_130182986.1

13. cellobiose glucohydrolase, EC 3.2.1.21, 3.2.1.74
   CELB + H2O → 2 D-Glucose  (cytosol)
   Genes: WP_130179624.1 or WP_130180941.1 or WP_130180393.1 or WP_130181496.1 or WP_130180534.1 or WP_130179973.1 or WP_130180253.1 or WP_130181798.1 or WP_130182521.1 or WP_130181797.1

Genes: WP_130180539.1, WP_130180275.1, WP_130182371.1, WP_130181270.1, WP_115623226.1, WP_130179456.1, WP_115624315.1, WP_130180407.1, WP_115623899.1, WP_130180408.1, WP_205730530.1, WP_033139959.1, WP_130180939.1, WP_130182986.1, WP_130179624.1, WP_130180941.1, WP_130180393.1, WP_130181496.1, WP_130180534.1, WP_130179973.1, WP_130180253.1, WP_130181798.1, WP_130182521.1, WP_130181797.1, WP_243125911.1, WP_130180231.1